# Microbial metabolism in diverse environments - Mycobacterium lepromatosis (part 1 of 2)
KEGG pathway mlm01120
Organism: Mycobacterium lepromatosis (Prokaryotes > Bacteria > Actinomycetota > Mycobacterium)
The steps and any description are KEGG's general ones. This genome's genes are matched to them by orthology.
Class: Pathway map

[Pentose phosphate pathway, non-oxidative phase, fructose-6P => ribose-5P (module M00007, complete in this genome)]
Step 1: D-Fructose 6-phosphate + D-Glyceraldehyde 3-phosphate <=> D-Erythrose 4-phosphate + D-Xylulose 5-phosphate (R01067, EC 2.2.1.1). Catalysed by transketolase: tkt (MLPF_0799).
Step 2: D-Erythrose 4-phosphate + D-Fructose 6-phosphate <=> Sedoheptulose 7-phosphate + D-Glyceraldehyde 3-phosphate. Sedoheptulose 7-phosphate + D-Glyceraldehyde 3-phosphate <=> D-Erythrose 4-phosphate + D-Fructose 6-phosphate (R08575, EC 2.2.1.2). Catalysed by transaldolase: tal (MLPF_0798).
Step 3: Sedoheptulose 7-phosphate + D-Glyceraldehyde 3-phosphate <=> D-Ribose 5-phosphate + D-Xylulose 5-phosphate (R01641, EC 2.2.1.1). Catalysed by transketolase: tkt.
Step 4: D-Xylulose 5-phosphate <=> D-Ribulose 5-phosphate. D-Ribulose 5-phosphate <=> D-Xylulose 5-phosphate (R01529, EC 5.1.3.1). Catalysed by ribulose-phosphate 3-epimerase: rpe (MLPF_0763).
Step 5: D-Ribulose 5-phosphate <=> D-Ribose 5-phosphate. D-Ribose 5-phosphate <=> D-Ribulose 5-phosphate (R01056, EC 5.3.1.6). Catalysed by ribose 5-phosphate isomerase B: rpiB (MLPF_2135).

[CAM (Crassulacean acid metabolism), dark (module M00168, complete in this genome)]
Step 1: Phosphoenolpyruvate + CO2 <=> Oxaloacetate. Orthophosphate + Oxaloacetate <=> H2O + Phosphoenolpyruvate + CO2 (R00345, EC 4.1.1.31). Catalysed by phosphoenolpyruvate carboxylase: ppc (MLPF_0793).
Step 2: Oxaloacetate <=> (S)-Malate. (S)-Malate + NAD+ <=> Oxaloacetate + NADH + H+ (R00342, EC 1.1.1.37). Catalysed by malate dehydrogenase: mdh (MLPF_1498).

[Reductive pentose phosphate cycle (Calvin cycle) (module M00165, partly present)]
Step 1: CO2 + D-Ribulose 1,5-bisphosphate <=> 3-Phospho-D-glycerate. Reaction R00024. No gene is listed for this step.
Step 2: 3-Phospho-D-glycerate <=> 3-Phospho-D-glyceroyl phosphate. ATP + 3-Phospho-D-glycerate <=> ADP + 3-Phospho-D-glyceroyl phosphate (R01512, EC 2.7.2.3). Catalysed by phosphoglycerate kinase: pgk (MLPF_0787).
Step 3: 3-Phospho-D-glyceroyl phosphate <=> D-Glyceraldehyde 3-phosphate. D-Glyceraldehyde 3-phosphate + Orthophosphate + NAD+ <=> 3-Phospho-D-glyceroyl phosphate + NADH + H+ (R01061, EC 1.2.1.12). Catalysed by glyceraldehyde 3-phosphate dehydrogenase (phosphorylating): gap (MLPF_0786).
Step 4: D-Glyceraldehyde 3-phosphate <=> Glycerone phosphate (R01015, EC 5.3.1.1). Catalysed by triosephosphate isomerase (TIM): tpi (MLPF_0788).
Step 5: D-Glyceraldehyde 3-phosphate + Glycerone phosphate <=> D-Fructose 1,6-bisphosphate. D-Fructose 1,6-bisphosphate <=> Glycerone phosphate + D-Glyceraldehyde 3-phosphate (R01068, EC 4.1.2.13). Catalysed by fructose-bisphosphate aldolase, class II: fba (MLPF_0176).
Step 6: D-Fructose 1,6-bisphosphate <=> D-Fructose 6-phosphate. D-Fructose 1,6-bisphosphate + H2O <=> D-Fructose 6-phosphate + Orthophosphate (R00762, EC 3.1.3.11). Catalysed by fructose-1,6-bisphosphatase II: glpX (MLPF_3296).
Step 7: D-Fructose 6-phosphate + D-Glyceraldehyde 3-phosphate <=> D-Erythrose 4-phosphate + D-Xylulose 5-phosphate. Reaction R01067 (tkt), as in step 1 of module M00007.
Step 8: D-Erythrose 4-phosphate + Glycerone phosphate <=> Sedoheptulose 1,7-bisphosphate. Sedoheptulose 1,7-bisphosphate <=> Glycerone phosphate + D-Erythrose 4-phosphate (R01829, EC 4.1.2.13). Catalysed by fructose-bisphosphate aldolase, class II: fba.
Step 9: From the product of step 7: D-Erythrose 4-phosphate + D-Fructose 6-phosphate <=> Sedoheptulose 7-phosphate + D-Glyceraldehyde 3-phosphate. Reaction R08575 (tal), as in step 2 of module M00007.
Step 10: From the product of step 8: Sedoheptulose 1,7-bisphosphate <=> Sedoheptulose 7-phosphate. Reaction R01845. No gene is listed for this step.
Step 11: Sedoheptulose 7-phosphate + D-Glyceraldehyde 3-phosphate <=> D-Ribose 5-phosphate + D-Xylulose 5-phosphate. Reaction R01641 (tkt), as in step 3 of module M00007.
Step 12: D-Ribose 5-phosphate <=> D-Ribulose 5-phosphate. Reaction R01056 (rpiB), as in step 5 of module M00007.
Step 13: From the product of step 11: D-Xylulose 5-phosphate <=> D-Ribulose 5-phosphate. Reaction R01529 (rpe), as in step 4 of module M00007.
Step 14: D-Ribulose 5-phosphate <=> D-Ribulose 1,5-bisphosphate. Reaction R01523. No gene is listed for this step.

[Pentose phosphate pathway (Pentose phosphate cycle) (module M00004, partly present)]
Step 1: beta-D-Glucose 6-phosphate <=> D-Glucono-1,5-lactone 6-phosphate. Reaction R02736 or R10907. No gene is listed for this step.
Step 2: D-Glucono-1,5-lactone 6-phosphate <=> 6-Phospho-D-gluconate. D-Glucono-1,5-lactone 6-phosphate + H2O <=> 6-Phospho-D-gluconate (R02035, EC 3.1.1.31). Catalysed by 6-phosphogluconolactonase: pgl (MLPF_0794).
Step 3: 6-Phospho-D-gluconate <=> D-Ribulose 5-phosphate. 6-Phospho-D-gluconate + NADP+ <=> D-Ribulose 5-phosphate + CO2 + NADPH + H+ (R01528, EC 1.1.1.44). Catalysed by 6-phosphogluconate dehydrogenase: gnd (MLPF_3153). Alternatively: 6-Phospho-D-gluconate + NAD+ <=> D-Ribulose 5-phosphate + CO2 + NADH + H+ (R10221, EC 1.1.1.343). Catalysed by 6-phosphogluconate dehydrogenase: gnd.
Step 4: D-Ribulose 5-phosphate <=> D-Xylulose 5-phosphate. Reaction R01529 (rpe), as in step 4 of module M00007.
Step 5: From the product of step 3: D-Ribulose 5-phosphate <=> D-Ribose 5-phosphate. Reaction R01056 (rpiB), as in step 5 of module M00007.
Step 6: D-Ribose 5-phosphate + D-Xylulose 5-phosphate <=> Sedoheptulose 7-phosphate + D-Glyceraldehyde 3-phosphate. Reaction R01641 (tkt), as in step 3 of module M00007.
Step 7: Sedoheptulose 7-phosphate + D-Glyceraldehyde 3-phosphate <=> D-Erythrose 4-phosphate + D-Fructose 6-phosphate. Reaction R08575 (tal), as in step 2 of module M00007.
Step 8: D-Erythrose 4-phosphate + D-Xylulose 5-phosphate <=> D-Fructose 6-phosphate + D-Glyceraldehyde 3-phosphate. Reaction R01067 (tkt), as in step 1 of module M00007.
Step 9: D-Fructose 6-phosphate <=> alpha-D-Glucose 6-phosphate. alpha-D-Glucose 6-phosphate <=> D-Fructose 6-phosphate (R13199, EC 5.3.1.9). Catalysed by glucose-6-phosphate isomerase: pgi (MLPF_0223).
Step 10: alpha-D-Glucose 6-phosphate <=> beta-D-Glucose 6-phosphate (R02739, EC 5.3.1.9). Catalysed by glucose-6-phosphate isomerase: pgi.

[Reductive citrate cycle (Arnon-Buchanan cycle) (module M00173, partly present)]
Step 1: Acetyl-CoA <=> Pyruvate. Reaction R01196 or R10866. No gene is listed for this step.
Step 2: Pyruvate <=> Phosphoenolpyruvate. Reaction R00199 or R00206. No gene is listed for this step.
Step 3: Phosphoenolpyruvate <=> Oxaloacetate. Reaction R00345 (ppc), as in step 1 of module M00168.
Step 4: Oxaloacetate <=> (S)-Malate. Reaction R00342 (mdh), as in step 2 of module M00168.
Step 5: (S)-Malate <=> Fumarate. (S)-Malate <=> Fumarate + H2O (R01082, EC 4.2.1.2). Catalysed by fumarate hydratase, class II: fumC (MLPF_3295).
Step 6: Fumarate <=> Succinate. Quinone + Succinate <=> Hydroquinone + Fumarate (R02164, EC 1.3.5.1). Catalysed by succinate dehydrogenase flavoprotein subunit: sdhA (MLPF_1133); succinate dehydrogenase iron-sulfur subunit: sdhB (MLPF_1132); succinate dehydrogenase cytochrome b subunit: sdhC (MLPF_1135); succinate dehydrogenase membrane anchor subunit: sdhD (MLPF_1134).
Step 7: Succinate <=> Succinyl-CoA. ATP + Succinate + CoA <=> ADP + Orthophosphate + Succinyl-CoA (R00405, EC 6.2.1.5). Catalysed by succinyl-CoA synthetase alpha subunit: sucD (MLPF_0232); succinyl-CoA synthetase beta subunit: sucC (MLPF_0231).
Step 8: Succinyl-CoA <=> 2-Oxoglutarate. Reaction R01197. No gene is listed for this step.
Step 9: 2-Oxoglutarate <=> Isocitrate. Isocitrate + NADP+ <=> 2-Oxoglutarate + CO2 + NADPH + H+ (R00267, EC 1.1.1.42). Catalysed by isocitrate dehydrogenase: icd2 (MLPF_3371).
Step 10: Isocitrate <=> cis-Aconitate. Isocitrate <=> cis-Aconitate + H2O (R01900, EC 4.2.1.3). Catalysed by aconitate hydratase: acn (MLPF_2293).
Step 11: cis-Aconitate <=> Citrate. Citrate <=> cis-Aconitate + H2O (R01325, EC 4.2.1.3). Catalysed by aconitate hydratase: acn.
Step 12: Citrate <=> (3S)-Citryl-CoA. Reaction R01322. No gene is listed for this step.
Step 13: (3S)-Citryl-CoA <=> Oxaloacetate + Acetyl-CoA. Reaction R00354. No gene is listed for this step.

[F420 biosynthesis, archaea (module M00378, partly present)]
Step 1: 5-Amino-6-(1-D-ribitylamino)uracil <=> 5-Amino-5-(4-hydroxybenzyl)-6-(D-ribitylimino)-5,6-dihydrouracil. 5-Amino-6-(1-D-ribitylamino)uracil + L-Tyrosine + S-Adenosyl-L-methionine <=> 5-Amino-5-(4-hydroxybenzyl)-6-(D-ribitylimino)-5,6-dihydrouracil + Iminoglycine + L-Methionine + 5'-Deoxyadenosine (R12161, EC 2.5.1.147). Catalysed by FO synthase: fbiC (MLPF_2144).
Step 2: 5-Amino-5-(4-hydroxybenzyl)-6-(D-ribitylimino)-5,6-dihydrouracil <=> 7,8-Didemethyl-8-hydroxy-5-deazariboflavin. 5-Amino-5-(4-hydroxybenzyl)-6-(D-ribitylimino)-5,6-dihydrouracil + S-Adenosyl-L-methionine <=> 7,8-Didemethyl-8-hydroxy-5-deazariboflavin + Ammonia + L-Methionine + 5'-Deoxyadenosine (R12162, EC 4.3.1.32). Catalysed by FO synthase: fbiC.
Step 3: New starting compound: (2S)-2-Phospholactate <=> (2S)-Lactyl-2-diphospho-5'-guanosine. (2S)-2-Phospholactate + GTP <=> (2S)-Lactyl-2-diphospho-5'-guanosine + Diphosphate (R09397, EC 2.7.7.68). Catalysed by 2-phospho-L-lactate/phosphoenolpyruvate guanylyltransferase: cofC (MLPF_0965).
Step 4: (2S)-Lactyl-2-diphospho-5'-guanosine + 7,8-Didemethyl-8-hydroxy-5-deazariboflavin <=> Coenzyme F420-0. 7,8-Didemethyl-8-hydroxy-5-deazariboflavin + (2S)-Lactyl-2-diphospho-5'-guanosine <=> Coenzyme F420-0 + GMP (R09398, EC 2.7.8.28). Catalysed by LPPG:FO 2-phospho-L-lactate transferase: cofD (MLPF_1195).
Step 5: Coenzyme F420-0 <=> Coenzyme F420-1. Coenzyme F420-0 + GTP + L-Glutamate <=> Coenzyme F420-1 + GDP + Orthophosphate (R09399, EC 6.3.2.31). Catalysed by dehydro coenzyme F420 reductase / coenzyme F420-0:L-glutamate ligase / coenzyme F420-1:gamma-L-glutamate ligase: cofE (MLPF_1194).
Step 6: Coenzyme F420-1 <=> Coenzyme F420. Coenzyme F420-1 + GTP + L-Glutamate <=> Coenzyme F420 + GDP + Orthophosphate (R09400, EC 6.3.2.34). Catalysed by dehydro coenzyme F420 reductase / coenzyme F420-0:L-glutamate ligase / coenzyme F420-1:gamma-L-glutamate ligase: cofE.

[Further reactions]
* Acetyl-CoA <=> Malonyl-CoA. ATP + Acetyl-CoA + HCO3- <=> ADP + Orthophosphate + Malonyl-CoA (R00742, EC 6.4.1.2). Catalysed by acetyl-CoA carboxylase biotin carboxyl carrier protein: MLPF_1246; acetyl-CoA/propionyl-CoA/long-chain acyl-CoA carboxylase, biotin carboxylase, biotin carboxyl carrier protein: bccA (MLPF_1163); acetyl-CoA/propionyl-CoA carboxylase carboxyl transferase subunit: accD6 (MLPF_0932).
* 3-Hydroxypropionyl-CoA <=> Propenoyl-CoA. 3-Hydroxypropionyl-CoA <=> Propenoyl-CoA + H2O (R03045, EC 4.2.1.17). Catalysed by enoyl-CoA hydratase: echA (MLPF_0465), echA (MLPF_0639), echA (MLPF_1021), echA (MLPF_1682); 3-hydroxyacyl-CoA dehydrogenase / enoyl-CoA hydratase / 3-hydroxybutyryl-CoA epimerase: fadB (MLPF_3024).
* Propanoyl-CoA <=> (S)-Methylmalonyl-CoA. ATP + Propanoyl-CoA + HCO3- <=> ADP + Orthophosphate + (S)-Methylmalonyl-CoA (R01859, EC 6.4.1.3). Catalysed by acetyl-CoA/propionyl-CoA/long-chain acyl-CoA carboxylase, biotin carboxylase, biotin carboxyl carrier protein: bccA; acetyl-CoA/propionyl-CoA carboxylase carboxyl transferase subunit: accD6; propionyl-CoA/long-chain acyl-CoA carboxylase carboxyl transferase subunit: accD5 (MLPF_1168); acyl-CoA carboxylase epsilon subunit: MLPF_1167.
* (S)-Methylmalonyl-CoA <=> (R)-Methylmalonyl-CoA. (R)-Methylmalonyl-CoA <=> (S)-Methylmalonyl-CoA (R02765, EC 5.1.99.1). Catalysed by methylmalonyl-CoA/ethylmalonyl-CoA epimerase: MLPF_1582.
* (R)-Methylmalonyl-CoA <=> Succinyl-CoA (R00833, EC 5.4.99.2). Catalysed by methylmalonyl-CoA mutase: mutB (MLPF_2278), mutA (MLPF_2279).
* Crotonoyl-CoA <=> (S)-3-Hydroxybutanoyl-CoA. (S)-3-Hydroxybutanoyl-CoA <=> Crotonoyl-CoA + H2O (R03026, EC 4.2.1.17). Catalysed by enoyl-CoA hydratase: echA; 3-hydroxyacyl-CoA dehydrogenase / enoyl-CoA hydratase / 3-hydroxybutyryl-CoA epimerase: fadB.
* (S)-3-Hydroxybutanoyl-CoA <=> Acetoacetyl-CoA. (S)-3-Hydroxybutanoyl-CoA + NAD+ <=> Acetoacetyl-CoA + NADH + H+ (R01975, EC 1.1.1.35). Catalysed by 3-hydroxyacyl-CoA dehydrogenase / enoyl-CoA hydratase / 3-hydroxybutyryl-CoA epimerase: fadB.
* Acetoacetyl-CoA <=> Acetyl-CoA. 2 Acetyl-CoA <=> CoA + Acetoacetyl-CoA (R00238, EC 2.3.1.9). Catalysed by acetyl-CoA C-acetyltransferase: fadA4 (MLPF_1583), fadA (MLPF_3023).
* (2S)-Ethylmalonyl-CoA <=> (2R)-Ethylmalonyl-CoA (R09979, EC 5.1.99.1). Catalysed by methylmalonyl-CoA/ethylmalonyl-CoA epimerase: MLPF_1582.
* Oxaloacetate + Acetyl-CoA <=> Citrate. Citrate + CoA <=> Acetyl-CoA + H2O + Oxaloacetate (R00351, EC 2.3.3.1). Catalysed by citrate synthase: citA (MLPF_3066), gltA2 (MLPF_3069).
* Isocitrate <=> Oxalosuccinate. Isocitrate + NADP+ <=> Oxalosuccinate + NADPH + H+ (R01899, EC 1.1.1.42). Catalysed by isocitrate dehydrogenase: icd2.
* Oxalosuccinate <=> 2-Oxoglutarate. Oxalosuccinate <=> 2-Oxoglutarate + CO2 (R00268, EC 1.1.1.42). Catalysed by isocitrate dehydrogenase: icd2.
* 2-Oxoglutarate <=> L-Glutamate. L-Glutamate + NADP+ + H2O <=> 2-Oxoglutarate + Ammonia + NADPH + H+ (R00248, EC 1.4.1.13). Catalysed by glutamate synthase (NADPH) large chain: gltB (MLPF_0070); glutamate synthase (NADPH) small chain: gltD (MLPF_0071).
* 5-Aminopentanoate <=> 5-Oxopentanoate. 5-Aminopentanoate + 2-Oxoglutarate <=> 5-Oxopentanoate + L-Glutamate (R02274, EC 2.6.1.48). Catalysed by 4-aminobutyrate aminotransferase / (S)-3-amino-2-methylpropionate transaminase / 5-aminovalerate transaminase: gabT (MLPF_0690).
* 5-Oxopentanoate <=> Glutarate. 5-Oxopentanoate + NAD+ + H2O <=> Glutarate + NADH + H+ (R02401, EC 1.2.1.20). Catalysed by succinate-semialdehyde dehydrogenase / glutarate-semialdehyde dehydrogenase: gabD (MLPF_2839).
* Glycine <=> L-Serine. 5,10-Methylenetetrahydrofolate + Glycine + H2O <=> Tetrahydrofolate + L-Serine (R00945, EC 2.1.2.1). Catalysed by glycine hydroxymethyltransferase: glyA (MLPF_3289).
* 2-Phospho-D-glycerate <=> Phosphoenolpyruvate. 2-Phospho-D-glycerate <=> Phosphoenolpyruvate + H2O (R00658, EC 4.2.1.11). Catalysed by enolase 1/2/3: eno (MLPF_0345).
* 5-Carboxy-2-pentenoyl-CoA <=> (3S)-3-Hydroxyadipyl-CoA. 5-Carboxy-2-pentenoyl-CoA + H2O <=> (3S)-3-Hydroxyadipyl-CoA (R06942, EC 4.2.1.17). Catalysed by enoyl-CoA hydratase: echA; 3-hydroxyacyl-CoA dehydrogenase / enoyl-CoA hydratase / 3-hydroxybutyryl-CoA epimerase: fadB.
* (3S)-3-Hydroxyadipyl-CoA <=> 3-Oxoadipyl-CoA. (3S)-3-Hydroxyadipyl-CoA + NAD+ <=> 3-Oxoadipyl-CoA + NADH + H+ (R06941, EC 1.1.1.157, 1.1.1.35). Catalysed by 3-hydroxybutyryl-CoA dehydrogenase: fadB2 (MLPF_0399); 3-hydroxyacyl-CoA dehydrogenase / enoyl-CoA hydratase / 3-hydroxybutyryl-CoA epimerase: fadB.
* 10-Formyltetrahydrofolate <=> 5,10-Methenyltetrahydrofolate. 5,10-Methenyltetrahydrofolate + H2O <=> 10-Formyltetrahydrofolate + H+ (R01655, EC 3.5.4.9). Catalysed by methylenetetrahydrofolate dehydrogenase (NADP+) / methenyltetrahydrofolate cyclohydrolase: folD (MLPF_1107).
* 5,10-Methenyltetrahydrofolate <=> 5,10-Methylenetetrahydrofolate. 5,10-Methylenetetrahydrofolate + NADP+ <=> 5,10-Methenyltetrahydrofolate + NADPH (R01220, EC 1.5.1.5). Catalysed by methylenetetrahydrofolate dehydrogenase (NADP+) / methenyltetrahydrofolate cyclohydrolase: folD.
* (2R)-3-Sulfolactate <=> 3-Sulfopyruvate. (2R)-3-Sulfolactate + NAD+ <=> 3-Sulfopyruvate + NADH + H+ (R07136, EC 1.1.1.37). Catalysed by malate dehydrogenase: mdh.
* L-Aspartate <=> 4-Phospho-L-aspartate. ATP + L-Aspartate <=> ADP + 4-Phospho-L-aspartate (R00480, EC 2.7.2.4). Catalysed by aspartate kinase: ask (MLPF_2654).
* 4-Phospho-L-aspartate <=> L-Aspartate 4-semialdehyde. L-Aspartate 4-semialdehyde + Orthophosphate + NADP+ <=> 4-Phospho-L-aspartate + NADPH + H+ (R02291, EC 1.2.1.11). Catalysed by aspartate-semialdehyde dehydrogenase: asd (MLPF_2653).
* D-Fructose 6-phosphate <=> D-Fructose 1,6-bisphosphate. ATP + D-Fructose 6-phosphate <=> ADP + D-Fructose 1,6-bisphosphate (R00756, EC 2.7.1.11). Catalysed by ATP-dependent phosphofructokinase / diphosphate-dependent phosphofructokinase: pfk (MLPF_0989).
* (Z)-But-2-ene-1,2,3-tricarboxylate <=> (2S,3R)-3-Hydroxybutane-1,2,3-tricarboxylate. (2S,3R)-3-Hydroxybutane-1,2,3-tricarboxylate <=> (Z)-But-2-ene-1,2,3-tricarboxylate + H2O (R04425, EC 4.2.1.99). Catalysed by aconitate hydratase A / 2-methylisocitrate dehydratase: acn.
* Acetaldehyde <=> Acetate. Acetaldehyde + NAD+ + H2O <=> Acetate + NADH + H+ (R00710, EC 1.2.1.3). Catalysed by aldehyde dehydrogenase (NAD+): MLPF_2933.
* (S)-Malate <=> Glyoxylate. (S)-Malate + CoA <=> Acetyl-CoA + H2O + Glyoxylate (R00472, EC 2.3.3.9). Catalysed by malate synthase: glcB (MLPF_3149).
* Pyruvate <=> Phosphoenolpyruvate. ATP + Pyruvate <=> ADP + Phosphoenolpyruvate (R00200, EC 2.7.1.40). Catalysed by pyruvate kinase: pyk (MLPF_1812).
* Phosphoenolpyruvate <=> Enolpyruvoyl-2-diphospho-5'-guanosine. Phosphoenolpyruvate + GTP <=> Enolpyruvoyl-2-diphospho-5'-guanosine + Diphosphate (R12646, EC 2.7.7.105). Catalysed by 2-phospho-L-lactate/phosphoenolpyruvate guanylyltransferase: cofC.
* Enolpyruvoyl-2-diphospho-5'-guanosine + 7,8-Didemethyl-8-hydroxy-5-deazariboflavin <=> Dehydro coenzyme F420-0. Enolpyruvoyl-2-diphospho-5'-guanosine + 7,8-Didemethyl-8-hydroxy-5-deazariboflavin <=> GMP + Dehydro coenzyme F420-0 (R12648, EC 2.7.8.28). Catalysed by LPPG:FO 2-phospho-L-lactate transferase: cofD.
* Dehydro coenzyme F420-0 <=> Coenzyme F420-0. Coenzyme F420-0 + FMN <=> Dehydro coenzyme F420-0 + Reduced FMN (R12720, EC 1.3.8.17). Catalysed by dehydro coenzyme F420 reductase / coenzyme F420-0:L-glutamate ligase / coenzyme F420-1:gamma-L-glutamate ligase: cofE.
* Pyruvate <=> Acetyl-CoA. Pyruvate + CoA + NAD+ <=> Acetyl-CoA + CO2 + NADH + H+ (R00209, EC 1.2.1.104). Catalysed by pyruvate dehydrogenase E1 component: aceE (MLPF_0926); dihydrolipoyl dehydrogenase: lpd (MLPF_0365); pyruvate dehydrogenase E2 component (dihydrolipoyllysine-residue acetyltransferase): sucB (MLPF_1322).
